One subsystem of AGORA2 Salmonella enterica subsp enterica serovar Newport str CVM 21539, a genome-scale metabolic model of Salmonella enterica subsp enterica serovar Newport str CVM 21539, version 2.01: 5 reactions and 4 genes.

- CMP-N-acetyl-beta-neuraminate(2-) + ganglioside GM1 <-> CMP + GD1b + proton in the cytosol. GD1b synthase, encoded by SEEN539_RS38740 or WP_000348074.1.
- N-Acetyl-D-galactosaminyl-1,4-beta-N-acetylneuraminyl-2,3-alpha-D- galactosyl-1,4-beta-D-glucosylceramide + CMP-N-acetyl-beta-neuraminate(2-) <-> CMP + GD2 + proton in the cytosol. GD2 synthase, encoded by WP_000348074.1 or SEEN539_RS38740.
- CMP-N-acetyl-beta-neuraminate(2-) + GT1a <-> CMP + GQ1 + proton in the cytosol. GQ1 synthase, encoded by WP_000348074.1 or SEEN539_RS38740.
- CMP-N-acetyl-beta-neuraminate(2-) + N-acetylneuraminosyl-D-galactosyl-N-acetyl-D-galactosaminyl-(N-acetylneuraminosyl)-D-galactosyl-D-glucosylceramide dianion <-> CMP + GT1b + proton in the cytosol. GT1b synthase, encoded by WP_000348074.1 or SEEN539_RS38740.
- GT1b + Water -> N-acetylneuraminate + GD1b in the cytosol. Sialidase, Cytosol (Neu2), encoded by WP_000871555.1 or SEEN539_RS30340. MetaNetX MNXR85310.

Subsystem: O-glycan degradation